One subsystem of output_pathwaytools_sf301 (PaulineGHG/aucomana), a genome-scale metabolic model of an organism or community that the file does not name: 7 reactions and 7 genes.

- (4-hydroxyphenyl)acetate + dioxygen + FADH2 → H+ + (3,4-dihydroxyphenyl)acetate + H2O + FAD in the cytosol. 4-hydroxyphenylacetate 3-monooxygenase large chain, encoded by SF4374.
- dioxygen + (3,4-dihydroxyphenyl)acetate → H+ + 2-hydroxy-5-carboxymethylmuconate semialdehyde in the cytosol. homoprotocatechuate dyoxygenase, encoded by SF4382.
- 2-hydroxy-5-carboxymethylmuconate semialdehyde + H2O + NAD+ → 2 H+ + 5-carboxymethyl-2-hydroxymuconate + NADH in the cytosol. 5-carboxy-2-hydroxymuconate semialdehyde dehydrogenase, encoded by SF4383.
- 5-carboxymethyl-2-hydroxymuconate → (3E,5R)-5-carboxy-2-oxohept-3-enedioate in the cytosol. 5-carboxymethyl-2-hydroxymuconate delta-isomerase, encoded by SF4381.
- H+ + (3E,5R)-5-carboxy-2-oxohept-3-enedioate → (4Z)-2-oxohept-4-enedioate + CO2 in the cytosol. 5-oxo-1,2,5-tricarboxylic-3-penten acid decarboxilase/isomerase, encoded by SF4384.
- (4Z)-2-oxohept-4-enedioate + H2O → (4S)-4-hydroxy-2-oxoheptanedioate in the cytosol. 2-oxo-hept-3-ene-1, 7-dioate hydratase, encoded by SF4380.
- (4S)-4-hydroxy-2-oxoheptanedioate → succinate semialdehyde + pyruvate in the cytosol. 2,4-dihydroxyhept-2-ene-1,7-dioic acid aldolase, encoded by SF4379.

Genes: SF4382, SF4379, SF4384, SF4381, SF4383, SF4380, SF4374

Subsystem: 4-hydroxyphenylacetate degradation